Chloroalkane and chloroalkene degradation - Pectobacterium carotovorum subsp. carotovorum PC1
KEGG pathway pct00625
Organism: Pectobacterium carotovorum subsp. carotovorum PC1 (Prokaryotes > Bacteria > Enterobacteria > Pectobacterium)
Derived from the reference map by orthology, which does not show that the pathway is active here.
Class: Metabolism > Xenobiotics biodegradation and metabolism

## Reactions
- Chloroacetic acid => Glycolate. Chloroacetic acid + H2O <=> Glycolate + Hydrochloric acid (R05287, EC 3.8.1.2). Catalysed by 2-haloacid dehalogenase: PC1_3750.
- trans-3-Chloro-2-propene-1-ol => trans-3-Chloroallyl aldehyde. trans-3-Chloro-2-propene-1-ol + NAD+ <=> trans-3-Chloroallyl aldehyde + NADH + H+ (R05233, EC 1.1.1.1). Catalysed by S-(hydroxymethyl)glutathione dehydrogenase / alcohol dehydrogenase: PC1_1667; acetaldehyde dehydrogenase / alcohol dehydrogenase: PC1_1983; alcohol dehydrogenase, propanol-preferring: PC1_2984.
- cis-3-Chloro-2-propene-1-ol => cis-3-Chloroallyl aldehyde. cis-3-Chloro-2-propene-1-ol + NAD+ <=> cis-3-Chloroallyl aldehyde + NADH + H+ (R05234, EC 1.1.1.1). Catalysed by S-(hydroxymethyl)glutathione dehydrogenase / alcohol dehydrogenase: PC1_1667; acetaldehyde dehydrogenase / alcohol dehydrogenase: PC1_1983; alcohol dehydrogenase, propanol-preferring: PC1_2984.
